# Purine metabolism - Sphingobacterium sp. B29
KEGG pathway sphn00230
Organism: Sphingobacterium sp. B29 (Prokaryotes > Bacteria > Bacteroidota > Sphingobacterium)
The steps and any description are KEGG's general ones. This genome's genes are matched to them by orthology.
Class: Metabolism > Nucleotide metabolism

## De novo purine biosynthesis, PRPP + glutamine => IMP (module M00048, complete in this genome)
1. 5-Phospho-alpha-D-ribose 1-diphosphate + L-Glutamine => 5-Phosphoribosylamine. 5-Phosphoribosylamine + Diphosphate + L-Glutamate <=> L-Glutamine + 5-Phospho-alpha-D-ribose 1-diphosphate + H2O (R01072, EC 2.4.2.14). Catalysed by amidophosphoribosyltransferase: BV902_22700.
2. 5-Phosphoribosylamine => 5'-Phosphoribosylglycinamide. ATP + 5-Phosphoribosylamine + Glycine <=> ADP + Orthophosphate + 5'-Phosphoribosylglycinamide (R04144, EC 6.3.4.13). Catalysed by phosphoribosylamine---glycine ligase: BV902_01585.
3. 5'-Phosphoribosylglycinamide => 5'-Phosphoribosyl-N-formylglycinamide. 10-Formyltetrahydrofolate + 5'-Phosphoribosylglycinamide <=> Tetrahydrofolate + 5'-Phosphoribosyl-N-formylglycinamide (R04325, EC 2.1.2.2). Catalysed by phosphoribosylglycinamide formyltransferase 1: BV902_15720.
4. 5'-Phosphoribosyl-N-formylglycinamide => 2-(Formamido)-N1-(5'-phosphoribosyl)acetamidine. ATP + 5'-Phosphoribosyl-N-formylglycinamide + L-Glutamine + H2O <=> ADP + Orthophosphate + 2-(Formamido)-N1-(5'-phosphoribosyl)acetamidine + L-Glutamate (R04463, EC 6.3.5.3). Catalysed by phosphoribosylformylglycinamidine synthase: BV902_11160.
5. 2-(Formamido)-N1-(5'-phosphoribosyl)acetamidine => Aminoimidazole ribotide. ATP + 2-(Formamido)-N1-(5'-phosphoribosyl)acetamidine <=> ADP + Orthophosphate + Aminoimidazole ribotide (R04208, EC 6.3.3.1). Catalysed by phosphoribosylformylglycinamidine cyclo-ligase: BV902_19260.
6. Aminoimidazole ribotide => 5-Carboxyamino-1-(5-phospho-D-ribosyl)imidazole. ATP + Aminoimidazole ribotide + HCO3- <=> ADP + Orthophosphate + 5-Carboxyamino-1-(5-phospho-D-ribosyl)imidazole (R07404, EC 6.3.4.18). Catalysed by 5-(carboxyamino)imidazole ribonucleotide synthase: BV902_05740.
7. 5-Carboxyamino-1-(5-phospho-D-ribosyl)imidazole <=> 1-(5-Phospho-D-ribosyl)-5-amino-4-imidazolecarboxylate (R07405, EC 5.4.99.18). Catalysed by 5-(carboxyamino)imidazole ribonucleotide mutase: BV902_05745.
8. 1-(5-Phospho-D-ribosyl)-5-amino-4-imidazolecarboxylate <=> 1-(5'-Phosphoribosyl)-5-amino-4-(N-succinocarboxamide)-imidazole. ATP + 1-(5-Phospho-D-ribosyl)-5-amino-4-imidazolecarboxylate + L-Aspartate <=> ADP + Orthophosphate + 1-(5'-Phosphoribosyl)-5-amino-4-(N-succinocarboxamide)-imidazole (R04591, EC 6.3.2.6). Catalysed by phosphoribosylaminoimidazole-succinocarboxamide synthase: BV902_04790.
9. 1-(5'-Phosphoribosyl)-5-amino-4-(N-succinocarboxamide)-imidazole <=> 1-(5'-Phosphoribosyl)-5-amino-4-imidazolecarboxamide. 1-(5'-Phosphoribosyl)-5-amino-4-(N-succinocarboxamide)-imidazole <=> Fumarate + 1-(5'-Phosphoribosyl)-5-amino-4-imidazolecarboxamide (R04559, EC 4.3.2.2). Catalysed by adenylosuccinate lyase: BV902_24335.
10. 1-(5'-Phosphoribosyl)-5-amino-4-imidazolecarboxamide => 1-(5'-Phosphoribosyl)-5-formamido-4-imidazolecarboxamide. 10-Formyltetrahydrofolate + 1-(5'-Phosphoribosyl)-5-amino-4-imidazolecarboxamide <=> Tetrahydrofolate + 1-(5'-Phosphoribosyl)-5-formamido-4-imidazolecarboxamide (R04560, EC 2.1.2.3). Catalysed by phosphoribosylaminoimidazolecarboxamide formyltransferase / IMP cyclohydrolase: BV902_19605.
11. 1-(5'-Phosphoribosyl)-5-formamido-4-imidazolecarboxamide <=> IMP. IMP + H2O <=> 1-(5'-Phosphoribosyl)-5-formamido-4-imidazolecarboxamide (R01127, EC 3.5.4.10). Catalysed by phosphoribosylaminoimidazolecarboxamide formyltransferase / IMP cyclohydrolase: BV902_19605.

## Guanine ribonucleotide biosynthesis, IMP => GDP,GTP (module M00050, complete in this genome)
1. IMP => Xanthosine 5'-phosphate. IMP + NAD+ + H2O <=> Xanthosine 5'-phosphate + NADH + H+ (R01130, EC 1.1.1.205). Catalysed by IMP dehydrogenase: BV902_23220.
2. Xanthosine 5'-phosphate => GMP. ATP + Xanthosine 5'-phosphate + Ammonia <=> AMP + Diphosphate + GMP (R01230, EC 6.3.5.2). Catalysed by GMP synthase (glutamine-hydrolysing): BV902_16520, BV902_22285. Alternatively: ATP + Xanthosine 5'-phosphate + L-Glutamine + H2O <=> AMP + Diphosphate + GMP + L-Glutamate (R01231, EC 6.3.5.2). Catalysed by GMP synthase (glutamine-hydrolysing): BV902_16520, BV902_22285.
3. GMP <=> GDP. ATP + GMP <=> ADP + GDP (R00332, EC 2.7.4.8). Catalysed by guanylate kinase: BV902_01340.
4. GDP <=> GTP. ATP + GDP <=> ADP + GTP (R00330, EC 2.7.4.6). Catalysed by nucleoside-diphosphate kinase: BV902_27015.

## Adenine ribonucleotide biosynthesis, IMP => ADP,ATP (module M00049, complete in this genome)
1. IMP => N6-(1,2-Dicarboxyethyl)-AMP. GTP + IMP + L-Aspartate <=> GDP + Orthophosphate + N6-(1,2-Dicarboxyethyl)-AMP (R01135, EC 6.3.4.4). Catalysed by adenylosuccinate synthase: BV902_14935, BV902_07140.
2. N6-(1,2-Dicarboxyethyl)-AMP => AMP. N6-(1,2-Dicarboxyethyl)-AMP <=> Fumarate + AMP (R01083, EC 4.3.2.2). Catalysed by adenylosuccinate lyase: BV902_24335.
3. AMP <=> ADP. ATP + AMP <=> 2 ADP (R00127, EC 2.7.4.3). Catalysed by adenylate kinase: BV902_19690.
4. ADP <=> ATP. ATP + NDP <=> ADP + Nucleoside triphosphate (R00331, EC 2.7.4.6). Catalysed by nucleoside-diphosphate kinase: BV902_27015.

## Deoxyribonucleotide biosynthesis, ADP/GDP/CDP/UDP => dATP/dGTP/dCTP/dUTP (module M00053, complete in this genome)
1. ADP => dADP. dADP + Thioredoxin disulfide + H2O <=> Thioredoxin + ADP (R02017, EC 1.17.4.1). Catalysed by ribonucleoside-diphosphate reductase alpha chain: BV902_26035; ribonucleoside-diphosphate reductase beta chain: BV902_26040.
2. dADP <=> dATP. ATP + dADP <=> ADP + dATP (R01137, EC 2.7.4.6). Catalysed by nucleoside-diphosphate kinase: BV902_27015.
3. New starting compound: GDP => dGDP. dGDP + Thioredoxin disulfide + H2O <=> GDP + Thioredoxin (R02019, EC 1.17.4.1). Catalysed by ribonucleoside-diphosphate reductase alpha chain: BV902_26035; ribonucleoside-diphosphate reductase beta chain: BV902_26040.
4. dGDP <=> dGTP. ATP + dGDP <=> ADP + dGTP (R01857, EC 2.7.4.6). Catalysed by nucleoside-diphosphate kinase: BV902_27015.
5. New starting compound: CDP => dCDP. dCDP + Thioredoxin disulfide + H2O <=> Thioredoxin + CDP (R02024, EC 1.17.4.1). Catalysed by ribonucleoside-diphosphate reductase alpha chain: BV902_26035; ribonucleoside-diphosphate reductase beta chain: BV902_26040.
6. dCDP => dCTP. ATP + dCDP <=> ADP + dCTP (R02326, EC 2.7.4.6). Catalysed by nucleoside-diphosphate kinase: BV902_27015.
7. New starting compound: UDP => dUDP. dUDP + Thioredoxin disulfide + H2O <=> Thioredoxin + UDP (R02018, EC 1.17.4.1). Catalysed by ribonucleoside-diphosphate reductase alpha chain: BV902_26035; ribonucleoside-diphosphate reductase beta chain: BV902_26040.
8. dUDP => dUTP. ATP + dUDP <=> ADP + dUTP (R02331, EC 2.7.4.6). Catalysed by nucleoside-diphosphate kinase: BV902_27015.

## Guanine ribonucleotide degradation, GMP => Urate (module M00959, partly present)
1. GMP => Guanosine. GMP + H2O <=> Guanosine + Orthophosphate (R01227, EC 3.1.3.5). Catalysed by 5'-nucleotidase: BV902_15225; 5'/3'-nucleotidase: BV902_01375, BV902_21725.
2. Guanosine <=> Guanine. Guanosine + Orthophosphate <=> Guanine + alpha-D-Ribose 1-phosphate (R02147, EC 2.4.2.1). Catalysed by purine-nucleoside phosphorylase: BV902_26660.
3. Guanine => Xanthine. Reaction R01676. No gene is listed for this step.
4. Xanthine => Urate. Reaction R02103 or R02107. No gene is listed for this step.

## Further reactions
  IMP => Inosine. IMP + H2O <=> Inosine + Orthophosphate (R01126, EC 3.1.3.5). Catalysed by 5'-nucleotidase: BV902_15225; 5'/3'-nucleotidase: BV902_01375, BV902_21725.
  AMP => Adenosine. AMP + H2O <=> Adenosine + Orthophosphate (R00183, EC 3.1.3.5). Catalysed by 5'-nucleotidase: BV902_15225; 5'/3'-nucleotidase: BV902_01375, BV902_21725.
  Inosine <=> Hypoxanthine. Inosine + Orthophosphate <=> Hypoxanthine + alpha-D-Ribose 1-phosphate (R01863, EC 2.4.2.1). Catalysed by purine-nucleoside phosphorylase: BV902_26660.
  5-Hydroxyisourate => 5-Hydroxy-2-oxo-4-ureido-2,5-dihydro-1H-imidazole-5-carboxylate. 5-Hydroxyisourate + H2O <=> 5-Hydroxy-2-oxo-4-ureido-2,5-dihydro-1H-imidazole-5-carboxylate (R06601, EC 3.5.2.17). Catalysed by 5-hydroxyisourate hydrolase: BV902_21320.
  D-Ribose 5-phosphate => 5-Phospho-alpha-D-ribose 1-diphosphate. ATP + D-Ribose 5-phosphate <=> AMP + 5-Phospho-alpha-D-ribose 1-diphosphate (R01049, EC 2.7.6.1). Catalysed by ribose-phosphate pyrophosphokinase: BV902_24980, BV902_10665.
  1-(5'-Phosphoribosyl)-5-amino-4-imidazolecarboxamide <=> 5-Amino-4-imidazolecarboxyamide. 1-(5'-Phosphoribosyl)-5-amino-4-imidazolecarboxamide + Diphosphate <=> 5-Amino-4-imidazolecarboxyamide + 5-Phospho-alpha-D-ribose 1-diphosphate (R04378, EC 2.4.2.7). Catalysed by adenine phosphoribosyltransferase: BV902_14020.
  AMP => Adenine. AMP + H2O <=> Adenine + D-Ribose 5-phosphate (R00182, EC 3.2.2.4). Catalysed by AMP nucleosidase: BV902_18880.
  Hypoxanthine => IMP. IMP + Diphosphate <=> Hypoxanthine + 5-Phospho-alpha-D-ribose 1-diphosphate (R01132, EC 2.4.2.8). Catalysed by hypoxanthine phosphoribosyltransferase: BV902_26500.
  Adenine <=> Deoxyadenosine. Deoxyadenosine + Orthophosphate <=> Adenine + 2-Deoxy-D-ribose 1-phosphate (R02557, EC 2.4.2.1). Catalysed by purine-nucleoside phosphorylase: BV902_26660.
  Deoxyadenosine => dAMP. ATP + Deoxyadenosine <=> ADP + dAMP (R02089, EC 2.7.1.76). Catalysed by deoxyadenosine/deoxycytidine kinase: BV902_11595.
  dAMP <=> dADP. ATP + dAMP <=> ADP + dADP (R01547, EC 2.7.4.3). Catalysed by adenylate kinase: BV902_19690.
  dAMP <=> Deoxyadenosine. dAMP + H2O <=> Deoxyadenosine + Orthophosphate (R02088, EC 3.1.3.5). Catalysed by 5'-nucleotidase: BV902_15225; 5'/3'-nucleotidase: BV902_01375, BV902_21725.
  Deoxyinosine <=> Hypoxanthine. Deoxyinosine + Orthophosphate <=> Hypoxanthine + 2-Deoxy-D-ribose 1-phosphate (R02748, EC 2.4.2.1). Catalysed by purine-nucleoside phosphorylase: BV902_26660.
  AMP <=> Adenine. AMP + Diphosphate <=> Adenine + 5-Phospho-alpha-D-ribose 1-diphosphate (R00190, EC 2.4.2.7). Catalysed by adenine phosphoribosyltransferase: BV902_14020.
  Adenosine <=> Adenine. Adenosine + Orthophosphate <=> Adenine + alpha-D-Ribose 1-phosphate (R01561, EC 2.4.2.1). Catalysed by purine-nucleoside phosphorylase: BV902_26660.
  Xanthine => Xanthosine 5'-phosphate. Xanthosine 5'-phosphate + Diphosphate <=> Xanthine + 5-Phospho-alpha-D-ribose 1-diphosphate (R02142, EC 2.4.2.22, 2.4.2.8). Catalysed by hypoxanthine phosphoribosyltransferase: BV902_26500; xanthine phosphoribosyltransferase: BV902_11535.
  Xanthosine 5'-phosphate => Xanthosine. Xanthosine 5'-phosphate + H2O <=> Xanthosine + Orthophosphate (R02719, EC 3.1.3.5). Catalysed by 5'-nucleotidase: BV902_15225; 5'/3'-nucleotidase: BV902_01375, BV902_21725.
  Xanthosine <=> Xanthine. Xanthosine + Orthophosphate <=> Xanthine + alpha-D-Ribose 1-phosphate (R02297, EC 2.4.2.1). Catalysed by purine-nucleoside phosphorylase: BV902_26660.
  Urea => HCO3- + Ammonia. Urea + 2 H2O <=> HCO3- + 2 Ammonia (R13420, EC 3.5.1.5). Catalysed by urease subunit alpha: BV902_03525, BV902_19920; urease subunit beta: BV902_03520, BV902_19925; urease subunit gamma: BV902_03515, BV902_19930.
  3',5'-Cyclic AMP => AMP. 3',5'-Cyclic AMP + H2O <=> AMP (R00191, EC 3.1.4.53). Catalysed by 3',5'-cyclic-AMP phosphodiesterase: BV902_13595.
  Guanine => GMP. GMP + Diphosphate <=> Guanine + 5-Phospho-alpha-D-ribose 1-diphosphate (R01229, EC 2.4.2.22, 2.4.2.8). Catalysed by hypoxanthine phosphoribosyltransferase: BV902_26500; xanthine phosphoribosyltransferase: BV902_11535.
  dGTP => dGMP. dGTP + H2O <=> dGMP + Diphosphate (R01855, EC 3.6.1.-). Catalysed by XTP/dITP diphosphohydrolase: BV902_05390.
  dGMP <=> Deoxyguanosine. dGMP + H2O <=> Deoxyguanosine + Orthophosphate (R01968, EC 3.1.3.5). Catalysed by 5'-nucleotidase: BV902_15225; 5'/3'-nucleotidase: BV902_01375, BV902_21725.
  dGMP <=> dGDP. ATP + dGMP <=> ADP + dGDP (R02090, EC 2.7.4.8). Catalysed by guanylate kinase: BV902_01340.
  N6-Succino-2-amino-2'-deoxyadenylate => dZMP. N6-Succino-2-amino-2'-deoxyadenylate <=> dZMP + Fumarate (R12851, EC 4.3.2.2). Catalysed by adenylosuccinate lyase: BV902_24335.
  dZMP => dZDP. dZMP + ATP <=> dZDP + ADP (R12852, EC 2.7.4.8). Catalysed by guanylate kinase: BV902_01340.
  dZDP => dZTP. dZDP + ATP <=> dZTP + ADP (R12853, EC 2.7.4.6). Catalysed by nucleoside-diphosphate kinase: BV902_27015.
  Deoxyguanosine <=> Guanine. Deoxyguanosine + Orthophosphate <=> Guanine + 2-Deoxy-D-ribose 1-phosphate (R01969, EC 2.4.2.1). Catalysed by purine-nucleoside phosphorylase: BV902_26660.
  dGTP => Deoxyguanosine. dGTP + H2O <=> Deoxyguanosine + Triphosphate (R01856, EC 3.1.5.1). Catalysed by dGTPase: BV902_04435.
  GTP => Guanosine 3'-diphosphate 5'-triphosphate. ATP + GTP <=> AMP + Guanosine 3'-diphosphate 5'-triphosphate (R00429, EC 2.7.6.5). Catalysed by GTP diphosphokinase / guanosine-3',5'-bis(diphosphate) 3'-diphosphatase: BV902_14925.
  Guanosine 3'-diphosphate 5'-triphosphate <=> Guanosine 3',5'-bis(diphosphate). Guanosine 3'-diphosphate 5'-triphosphate + H2O <=> Guanosine 3',5'-bis(diphosphate) + Orthophosphate (R03409, EC 3.6.1.11, 3.6.1.40). Catalysed by exopolyphosphatase / guanosine-5'-triphosphate,3'-diphosphate pyrophosphatase: BV902_09700.
  Guanosine 3',5'-bis(diphosphate) <=> GDP. Guanosine 3',5'-bis(diphosphate) + H2O <=> GDP + Diphosphate (R00336, EC 3.1.7.2). Catalysed by GTP diphosphokinase / guanosine-3',5'-bis(diphosphate) 3'-diphosphatase: BV902_14925.
  IDP <=> ITP. ATP + IDP <=> ADP + ITP (R00722, EC 2.7.4.6). Catalysed by nucleoside-diphosphate kinase: BV902_27015.
  ITP => IMP. ITP + H2O <=> IMP + Diphosphate (R00720, EC 3.6.1.66). Catalysed by XTP/dITP diphosphohydrolase: BV902_05390.
  ADP-ribose => D-Ribose 5-phosphate. ADP-ribose + H2O <=> AMP + D-Ribose 5-phosphate (R01054, EC 3.6.1.13, 3.6.1.-). Catalysed by ADP-ribose diphosphatase: BV902_01560.
  alpha-D-Ribose 1-phosphate <=> D-Ribose 5-phosphate (R01057, EC 5.4.2.2). Catalysed by phosphoglucomutase: BV902_01565, BV902_02275.
  XTP => Xanthosine 5'-phosphate. XTP + H2O <=> Xanthosine 5'-phosphate + Diphosphate (R02720, EC 3.6.1.66). Catalysed by XTP/dITP diphosphohydrolase: BV902_05390.
  dIDP <=> dITP. ATP + dIDP <=> ADP + dITP (R03530, EC 2.7.4.6). Catalysed by nucleoside-diphosphate kinase: BV902_27015.
  dITP => 2'-Deoxyinosine 5'-phosphate. dITP + H2O <=> 2'-Deoxyinosine 5'-phosphate + Diphosphate (R03531, EC 3.6.1.66). Catalysed by XTP/dITP diphosphohydrolase: BV902_05390.
  3'-AMP => Adenosine. 3'-AMP + H2O <=> Adenosine + Orthophosphate (R01562, EC 3.1.3.6). Catalysed by 5'/3'-nucleotidase: BV902_01375, BV902_21725.
  Guanosine 3'-phosphate => Guanosine. Guanosine 3'-phosphate + H2O <=> Guanosine + Orthophosphate (R02148, EC 3.1.3.6). Catalysed by 5'/3'-nucleotidase: BV902_01375, BV902_21725.
  Sulfate => Adenylyl sulfate. ATP + Sulfate <=> Diphosphate + Adenylyl sulfate (R00529, EC 2.7.7.4). Catalysed by sulfate adenylyltransferase subunit 1: BV902_14860; sulfate adenylyltransferase subunit 2: BV902_14865.

## Compounds on the reference map, across all species
ATP; ADP; CO2; Ammonia; AMP; GDP; Glycine; DNA; GTP; RNA; Glyoxylate; 3'-Phosphoadenylyl sulfate; Adenosine 3',5'-bisphosphate; Sulfate; L-Glutamine; ITP; Urea; IDP; D-Ribose 5-phosphate; 5-Phospho-alpha-D-ribose 1-diphosphate; IMP; dATP; GMP; Adenine; Carbamoyl phosphate; dADP; Oxalate; Adenosine; Adenylyl sulfate; Guanine; Hypoxanthine; dGTP; HCO3-; Inosine; ADP-ribose; Deoxyguanosine; dAMP; dGDP; dGMP; Urate; Xanthine; Guanosine; Allantoate; Deoxyadenosine; 3',5'-Cyclic AMP; (S)-Ureidoglycolate; alpha-D-Ribose 1-phosphate; Xanthosine 5'-phosphate; XTP; Oxalureate; 3',5'-Cyclic GMP; Guanosine 3',5'-bis(diphosphate); P1,P4-Bis(5'-adenosyl)tetraphosphate; P1,P4-Bis(5'-guanosyl) tetraphosphate; dIDP; dITP; 3'-AMP; Oxamate; Xanthosine; (S)-Ureidoglycine; (R)(-)-Allantoin; (S)-Allantoin; 2',3'-Cyclic AMP; N-Formiminoglycine; 5-Phosphoribosylamine; Aminoimidazole ribotide; Adenosine tetraphosphate; Inosine 5'-tetraphosphate; N6-(1,2-Dicarboxyethyl)-AMP; 5'-Phosphoribosylglycinamide; 5-Amino-4-imidazolecarboxyamide; 5'-Phosphoribosyl-N-formylglycinamide; P1,P4-Bis(5'-xanthosyl) tetraphosphate; Guanosine 3'-diphosphate 5'-triphosphate; 2-(Formamido)-N1-(5'-phosphoribosyl)acetamidine; 1-(5'-Phosphoribosyl)-5-amino-4-imidazolecarboxamide; 1-(5'-Phosphoribosyl)-5-formamido-4-imidazolecarboxamide; 1-(5-Phospho-D-ribosyl)-5-amino-4-imidazolecarboxylate; 1-(5'-Phosphoribosyl)-5-amino-4-(N-succinocarboxamide)-imidazole; 5-Aminoimidazole; Deoxyinosine; Urate-3-ribonucleoside; 5-Ureido-4-imidazole carboxylate; 5-Amino-4-imidazole carboxylate; Acetyl adenylate; Guanosine 3'-phosphate; 2',3'-Cyclic GMP; Imidazolone; 2'-Deoxyinosine 5'-phosphate; P1,P3-Bis(5'-adenosyl) triphosphate; 5'-Benzoylphosphoadenosine; 5'-Butyrylphosphoinosine; 5-Hydroxyisourate; 5-Hydroxy-2-oxo-4-ureido-2,5-dihydro-1H-imidazole-5-carboxylate; 5-Carboxyamino-1-(5-phospho-D-ribosyl)imidazole; N6-Succino-2-amino-2'-deoxyadenylate; dZMP; dZDP; dZTP; 8-Hydroxyadenine; 2,8-Dihydroxyadenine

## Modules complete in this genome
  De novo purine biosynthesis, PRPP + glutamine => IMP (M00048)
  Adenine ribonucleotide biosynthesis, IMP => ADP,ATP (M00049)
  Guanine ribonucleotide biosynthesis, IMP => GDP,GTP (M00050)
  Deoxyribonucleotide biosynthesis, ADP/GDP/CDP/UDP => dATP/dGTP/dCTP/dUTP (M00053)
  PRPP biosynthesis, ribose-5P => PRPP (M00005)

## Related pathways
  Pentose phosphate pathway; Arginine biosynthesis; Alanine, aspartate and glutamate metabolism; Glycine, serine and threonine metabolism; Histidine metabolism; Glyoxylate and dicarboxylate metabolism; Thiamine metabolism; Riboflavin metabolism; Folate biosynthesis
